A KEGG organism pathway
Organism: Moraxella nasovis (Prokaryotes > Bacteria > other Gammaproteobacteria > Moraxella) (part 2 of 2)
Projected from a reference pathway through KEGG orthologs, so not all of it need apply to this organism.

Further reactions
4-Hydroxybenzoate + all-trans-Polyprenyl diphosphate <=> 4-Hydroxy-3-polyprenylbenzoate. all-trans-Polyprenyl diphosphate + 4-Hydroxybenzoate <=> 4-Hydroxy-3-polyprenylbenzoate + Diphosphate (R05000, EC 2.5.1.39). Catalysed by 4-hydroxybenzoate polyprenyltransferase: ubiA (LU293_00325).
2-Polyprenyl-6-hydroxyphenol <=> 2-Polyprenyl-6-methoxyphenol. 2-Polyprenyl-6-hydroxyphenol + S-Adenosyl-L-methionine <=> 2-Polyprenyl-6-methoxyphenol + S-Adenosyl-L-homocysteine (R08769, EC 2.1.1.222). Catalysed by 2-polyprenyl-6-hydroxyphenyl methylase / 3-demethylubiquinone-9 3-methyltransferase: ubiG (LU293_05260).
2-Methoxy-6-all-trans-polyprenyl-1,4-benzoquinol <=> 5-Methoxy-2-methyl-3-(all-trans-polyprenyl)benzene-1,4-diol. S-Adenosyl-L-methionine + 2-Methoxy-6-all-trans-polyprenyl-1,4-benzoquinol <=> S-Adenosyl-L-homocysteine + 5-Methoxy-2-methyl-3-(all-trans-polyprenyl)benzene-1,4-diol (R09737, EC 2.1.1.201). Catalysed by demethylmenaquinone methyltransferase / 2-methoxy-6-polyprenyl-1,4-benzoquinol methylase: ubiE.
3-Demethylubiquinol <=> Ubiquinol. S-Adenosyl-L-methionine + 3-Demethylubiquinol <=> S-Adenosyl-L-homocysteine + Ubiquinol (R12657, EC 2.1.1.64). Catalysed by 2-polyprenyl-6-hydroxyphenyl methylase / 3-demethylubiquinone-9 3-methyltransferase: ubiG.
D-Mannose 6-phosphate <=> D-Mannose 1-phosphate (R01818, EC 5.4.2.8). Catalysed by phosphomannomutase: LU293_05205.
Anthraniloyl-CoA <=> 2-Methylquinolin-4-ol. Anthraniloyl-CoA + 2 Malonyl-CoA <=> 2-Methylquinolin-4-ol + 3 CO2 + 3 CoA (R12049, EC 2.3.1.-). Catalysed by acyl carrier protein: acpP (LU293_06260).
Indoleglycerol phosphate <=> Indole. Indoleglycerol phosphate <=> Indole + D-Glyceraldehyde 3-phosphate (R02340, EC 4.2.1.20). Catalysed by tryptophan synthase alpha chain: trpA; tryptophan synthase beta chain: trpB.
L-Methionine <=> S-Adenosyl-L-methionine. Orthophosphate + Diphosphate + S-Adenosyl-L-methionine <=> ATP + L-Methionine + H2O (R00177, EC 2.5.1.6). Catalysed by S-adenosylmethionine synthetase: metK (LU293_07675).
L-Arogenate <=> L-Phenylalanine. L-Arogenate <=> L-Phenylalanine + H2O + CO2 (R00691, EC 4.2.1.51). Catalysed by chorismate mutase / prephenate dehydratase: pheA.
L-Glutamate + L-Cysteine => gamma-L-Glutamyl-L-cysteine. ATP + L-Glutamate + L-Cysteine <=> ADP + Orthophosphate + gamma-L-Glutamyl-L-cysteine (R00894, EC 6.3.2.2). Catalysed by glutamate---cysteine ligase: gshA (LU293_04735).
trans,trans-Farnesyl diphosphate <=> di-trans,poly-cis-Undecaprenyl diphosphate. trans,trans-Farnesyl diphosphate + 8 Isopentenyl diphosphate <=> di-trans,poly-cis-Undecaprenyl diphosphate + 8 Diphosphate (R06447, EC 2.5.1.31). Catalysed by undecaprenyl diphosphate synthase: uppS (LU293_01075).
trans,trans-Farnesyl diphosphate <=> all-trans-Octaprenyl diphosphate. trans,trans-Farnesyl diphosphate + 5 Isopentenyl diphosphate <=> all-trans-Octaprenyl diphosphate + 5 Diphosphate (R09248, EC 2.5.1.90). Catalysed by octaprenyl-diphosphate synthase: LU293_01100.
Acyl-carrier protein + Malonyl-CoA <=> Malonyl-[acyl-carrier protein]. Malonyl-CoA + Acyl-carrier protein <=> CoA + Malonyl-[acyl-carrier protein] (R01626, EC 2.3.1.39). Catalysed by [acyl-carrier-protein] S-malonyltransferase: fabD (LU293_06250).
Acetyl-CoA <=> Malonyl-CoA. ATP + Acetyl-CoA + HCO3- <=> ADP + Orthophosphate + Malonyl-CoA (R00742, EC 6.4.1.2). Catalysed by acetyl-CoA carboxylase, biotin carboxylase subunit: accC (LU293_01715), accC (LU293_09100); acetyl-CoA carboxylase carboxyl transferase subunit alpha: LU293_06620; acetyl-CoA carboxylase carboxyl transferase subunit beta: accD (LU293_07255); acetyl-CoA carboxylase biotin carboxyl carrier protein: accB (LU293_01710), accB (LU293_09105).
Propanoyl-CoA + Acetyl-CoA <=> 2-Methylacetoacetyl-CoA. Propanoyl-CoA + Acetyl-CoA <=> CoA + 2-Methylacetoacetyl-CoA (R00927, EC 2.3.1.16). Catalysed by acetyl-CoA acyltransferase: fadA.
Acetaldehyde <=> Acetate. Acetaldehyde + NADP+ + H2O <=> Acetate + NADPH + H+ (R00711, EC 1.2.1.-). Catalysed by aldehyde dehydrogenase: LU293_00680.
Malonyl-CoA <=> Dodecanoyl-[acyl-carrier protein]. Malonyl-CoA + Acetyl-CoA <=> Dodecanoyl-[acyl-carrier protein] (R11671). Catalysed by 3-oxoacyl-[acyl-carrier protein] reductase: fabG (LU293_06255), LU293_08415; enoyl-[acyl-carrier protein] reductase I: LU293_08470; [acyl-carrier-protein] S-malonyltransferase: fabD.
Pyruvate <=> Phosphoenolpyruvate. ATP + Pyruvate + H2O <=> AMP + Phosphoenolpyruvate + Orthophosphate (R00199, EC 2.7.9.2). Catalysed by pyruvate, water dikinase: ppsA (LU293_09370).
Pyruvate <=> Acetyl-CoA. Pyruvate + CoA + NAD+ <=> Acetyl-CoA + CO2 + NADH + H+ (R00209, EC 1.2.1.104). Catalysed by pyruvate dehydrogenase E1 component: aceE (LU293_00835); dihydrolipoyl dehydrogenase: lpdA; pyruvate dehydrogenase E2 component (dihydrolipoyllysine-residue acetyltransferase): LU293_00830.
Oxaloacetate <=> Phosphoenolpyruvate. GTP + Oxaloacetate <=> GDP + Phosphoenolpyruvate + CO2 (R00431, EC 4.1.1.32). Catalysed by phosphoenolpyruvate carboxykinase (GTP): LU293_08705.
Oxaloacetate <=> Phosphoenolpyruvate. ITP + Oxaloacetate <=> IDP + Phosphoenolpyruvate + CO2 (R00726, EC 4.1.1.32). Catalysed by phosphoenolpyruvate carboxykinase (GTP): LU293_08705.
Sinapyl alcohol <=> Syringyl lignin (R03919, EC 1.11.1.21). Catalysed by catalase-peroxidase: katG (LU293_06780).
L-Tyrosine <=> 3-(4-Hydroxyphenyl)pyruvate. L-Tyrosine + 2-Oxoglutarate <=> 3-(4-Hydroxyphenyl)pyruvate + L-Glutamate (R00734, EC 2.6.1.57, 2.6.1.9). Catalysed by histidinol-phosphate aminotransferase: hisC; aromatic-amino-acid transaminase: LU293_05510.
Coniferyl alcohol <=> Guaiacyl lignin (R02596, EC 1.11.1.21). Catalysed by catalase-peroxidase: katG.
4-Coumaryl alcohol <=> p-Hydroxyphenyl lignin (R04007, EC 1.11.1.21). Catalysed by catalase-peroxidase: katG.
Dimethylallyl diphosphate <=> tRNA containing 6-isopentenyladenosine. Dimethylallyl diphosphate + tRNA adenine <=> Diphosphate + tRNA containing 6-isopentenyladenosine (R01122, EC 2.5.1.75). Catalysed by tRNA dimethylallyltransferase: miaA (LU293_08670).
Dimethylallyl diphosphate <=> 1-Hydroxy-2-methyl-2-butenyl 4-diphosphate. Dimethylallyl diphosphate + 2 Oxidized ferredoxin + H2O <=> 1-Hydroxy-2-methyl-2-butenyl 4-diphosphate + 2 Reduced ferredoxin + 2 H+ (R08210, EC 1.17.7.4). Catalysed by 4-hydroxy-3-methylbut-2-en-1-yl diphosphate reductase: ispH.
Menaquinone <=> Menaquinol. Menaquinone + H+ + NADH <=> Menaquinol + NAD+ (R02964, EC 1.6.5.2). Catalysed by NAD(P)H dehydrogenase (quinone): LU293_09010.
Phylloquinol <=> Phylloquinone. Phylloquinone + NADH + H+ <=> Phylloquinol + NAD+ (R03816, EC 1.6.5.2). Catalysed by NAD(P)H dehydrogenase (quinone): LU293_09010.
L-Valine <=> 3-Methyl-2-oxobutanoic acid. L-Valine + Pyruvate <=> 3-Methyl-2-oxobutanoic acid + L-Alanine (R01215, EC 2.6.1.66). Catalysed by alanine-synthesizing transaminase: LU293_09230.
2-Oxoglutarate <=> Succinyl-CoA. 2-Oxoglutarate + CoA + NAD+ <=> Succinyl-CoA + CO2 + NADH + H+ (R08549, EC 1.2.1.105). Catalysed by 2-oxoglutarate dehydrogenase E1 component: LU293_04525; dihydrolipoyl dehydrogenase: lpdA; 2-oxoglutarate dehydrogenase E2 component (dihydrolipoamide succinyltransferase): odhB (LU293_04520).
L-Glutamate <=> L-Glutamyl 5-phosphate. ATP + L-Glutamate <=> ADP + L-Glutamyl 5-phosphate (R00239, EC 2.7.2.11). Catalysed by glutamate 5-kinase: proB (LU293_08460).
L-Glutamate <=> N-Acetyl-L-glutamate. Acetyl-CoA + L-Glutamate <=> CoA + N-Acetyl-L-glutamate (R00259, EC 2.3.1.1). Catalysed by glutamate N-acetyltransferase / amino-acid N-acetyltransferase: argJ (LU293_00870); amino-acid N-acetyltransferase: argA (LU293_05525).
N-Acetyl-L-glutamate <=> N-Acetyl-L-glutamate 5-phosphate. ATP + N-Acetyl-L-glutamate <=> ADP + N-Acetyl-L-glutamate 5-phosphate (R02649, EC 2.7.2.8). Catalysed by acetylglutamate kinase: argB (LU293_07500).
L-Glutamate + L-Aspartate 4-semialdehyde <=> 2-Oxoglutarate + L-2,4-Diaminobutanoate (R06977, EC 2.6.1.76). Catalysed by diaminobutyrate-2-oxoglutarate transaminase: LU293_02585.
Links L-2,4-Diaminobutanoate and 1,3-Diaminopropane. L-2,4-Diaminobutanoate <=> 1,3-Diaminopropane + CO2 (R07650, EC 4.1.1.86). Catalysed by L-2,4-diaminobutyrate decarboxylase: LU293_02580.
Uroporphyrinogen I <=> Coproporphyrinogen I. Uroporphyrinogen I <=> Coproporphyrinogen I + 4 CO2 (R04972, EC 4.1.1.37). Catalysed by uroporphyrinogen decarboxylase: hemE.
3-Phospho-D-glycerate <=> 3-Phospho-D-glyceroyl phosphate. ATP + 3-Phospho-D-glycerate <=> ADP + 3-Phospho-D-glyceroyl phosphate (R01512, EC 2.7.2.3). Catalysed by phosphoglycerate kinase: LU293_09635.
3-Phospho-D-glycerate <=> 3-Phosphonooxypyruvate. 3-Phospho-D-glycerate + NAD+ <=> 3-Phosphonooxypyruvate + NADH + H+ (R01513, EC 1.1.1.95). Catalysed by D-3-phosphoglycerate dehydrogenase / 2-oxoglutarate reductase: serA (LU293_06405).
L-Serine <=> Pyruvate. L-Serine <=> Pyruvate + Ammonia (R00220, EC 4.3.1.17, 4.3.1.19). Catalysed by L-serine dehydratase: LU293_00855; threonine dehydratase: ilvA (LU293_07805).
O-Phospho-L-serine <=> 3-Phosphonooxypyruvate. O-Phospho-L-serine + 2-Oxoglutarate <=> 3-Phosphonooxypyruvate + L-Glutamate (R04173, EC 2.6.1.52). Catalysed by phosphoserine aminotransferase: serC (LU293_00390).
2-(2'-Methylthio)ethylmalic acid <=> 3-(2'-Methylthio)ethylmalic acid (R08620, EC 4.2.1.170). Catalysed by 3-isopropylmalate/(R)-2-methylmalate dehydratase large subunit: leuC.
2-Oxo-5-methylthiopentanoic acid <=> Homomethionine. 2-Oxo-5-methylthiopentanoic acid + L-Amino acid <=> Homomethionine + 2-Oxo acid (R08622, EC 2.6.1.-). Catalysed by branched-chain amino acid aminotransferase: LU293_09265.
L-Homocysteine <=> L-Methionine. 5-Methyltetrahydropteroyltri-L-glutamate + L-Homocysteine <=> Tetrahydropteroyltri-L-glutamate + L-Methionine (R04405, EC 2.1.1.14). Catalysed by 5-methyltetrahydropteroyltriglutamate--homocysteine methyltransferase: metE (LU293_02840).
2-Phospho-D-glycerate <=> Phosphoenolpyruvate. 2-Phospho-D-glycerate <=> Phosphoenolpyruvate + H2O (R00658, EC 4.2.1.11). Catalysed by enolase 1/2/3: eno (LU293_07865).
2-Phospho-D-glycerate <=> 3-Phospho-D-glycerate (R01518, EC 5.4.2.11, 5.4.2.12). Catalysed by 2,3-bisphosphoglycerate-dependent phosphoglycerate mutase: LU293_00635; 2,3-bisphosphoglycerate-independent phosphoglycerate mutase: gpmI (LU293_08610).
Ammonia <=> L-Glutamine. L-Glutamine + H2O <=> L-Glutamate + Ammonia (R00256, EC 6.3.5.5). Catalysed by carbamoyl-phosphate synthase large subunit: carB; carbamoyl-phosphate synthase small subunit: carA.
L-Proline <=> (S)-1-Pyrroline-5-carboxylate. L-Proline + NAD+ <=> (S)-1-Pyrroline-5-carboxylate + NADH + H+ (R01248, EC 1.5.1.2). Catalysed by pyrroline-5-carboxylate reductase: proC (LU293_03265).
L-Proline <=> (S)-1-Pyrroline-5-carboxylate. L-Proline + NADP+ <=> (S)-1-Pyrroline-5-carboxylate + NADPH + H+ (R01251, EC 1.5.1.2). Catalysed by pyrroline-5-carboxylate reductase: proC.
L-Proline <=> (S)-1-Pyrroline-5-carboxylate. L-Proline + Quinone <=> (S)-1-Pyrroline-5-carboxylate + Hydroquinone (R01253, EC 1.5.5.2). Catalysed by RHH-type transcriptional regulator, proline utilization regulon repressor / proline dehydrogenase / delta 1-pyrroline-5-carboxylate dehydrogenase: putA (LU293_08790).
CDP-diacylglycerol <=> Phosphatidylserine. CDP-diacylglycerol + L-Serine <=> CMP + Phosphatidylserine (R01800, EC 2.7.8.8). Catalysed by CDP-diacylglycerol---serine O-phosphatidyltransferase: pssA (LU293_06835).
Phosphatidylserine <=> Phosphatidylethanolamine. Phosphatidylserine <=> Phosphatidylethanolamine + CO2 (R02055, EC 4.1.1.65). Catalysed by phosphatidylserine decarboxylase: asd (LU293_06565).
Phosphatidate <=> CDP-diacylglycerol. CTP + Phosphatidate <=> Diphosphate + CDP-diacylglycerol (R01799, EC 2.7.7.41). Catalysed by phosphatidate cytidylyltransferase: LU293_01070.
1,2-Diacyl-sn-glycerol <=> Phosphatidate. ATP + 1,2-Diacyl-sn-glycerol <=> ADP + Phosphatidate (R02240, EC 2.7.1.107). Catalysed by diacylglycerol kinase (ATP): LU293_06560.
Links Triacylglycerol and 1,2-Diacyl-sn-glycerol. Triacylglycerol + CoA <=> 1,2-Diacyl-sn-glycerol + Acyl-CoA (R02251, EC 2.3.1.20). Catalysed by wax synthase / diacylglycerol O-acyltransferase: LU293_07300.
Phosphatidylcholine <=> (9Z,12Z,15Z)-Octadecatrienoic acid. Phosphatidylcholine + H2O <=> 1-Acyl-sn-glycero-3-phosphocholine + (9Z,12Z,15Z)-Octadecatrienoic acid (R07859, EC 3.1.1.4). Catalysed by phospholipase A1/A2: LU293_02205.
Phosphatidylcholine <=> (9Z,12Z,15Z)-Octadecatrienoic acid. Phosphatidylcholine + H2O <=> 2-Acyl-sn-glycero-3-phosphocholine + (9Z,12Z,15Z)-Octadecatrienoic acid (R07860, EC 3.1.1.32). Catalysed by phospholipase A1/A2: LU293_02205.
ADP <=> ATP. ATP + NDP <=> ADP + Nucleoside triphosphate (R00331, EC 2.7.4.6). Catalysed by nucleoside-diphosphate kinase: ndk (LU293_01200).
L-Glutamate 5-semialdehyde <=> L-Glutamyl 5-phosphate. L-Glutamate 5-semialdehyde + Orthophosphate + NADP+ <=> L-Glutamyl 5-phosphate + NADPH + H+ (R03313, EC 1.2.1.41). Catalysed by glutamate-5-semialdehyde dehydrogenase: LU293_04695.
N-Acetyl-L-glutamate 5-semialdehyde <=> N-Acetyl-L-glutamate 5-phosphate. N-Acetyl-L-glutamate 5-semialdehyde + Orthophosphate + NADP+ <=> N-Acetyl-L-glutamate 5-phosphate + NADPH + H+ (R03443, EC 1.2.1.38). Catalysed by N-acetyl-gamma-glutamyl-phosphate reductase: argC (LU293_00780).
sn-Glycerol 3-phosphate <=> Glycerone phosphate. sn-Glycerol 3-phosphate + NAD+ <=> Glycerone phosphate + NADH + H+ (R00842, EC 1.1.1.94). Catalysed by glycerol-3-phosphate dehydrogenase (NAD(P)+): LU293_08970.
sn-Glycerol 3-phosphate <=> Glycerone phosphate. sn-Glycerol 3-phosphate + NADP+ <=> Glycerone phosphate + NADPH + H+ (R00844, EC 1.1.1.94). Catalysed by glycerol-3-phosphate dehydrogenase (NAD(P)+): LU293_08970.
sn-Glycerol 3-phosphate <=> 1-Acyl-sn-glycerol 3-phosphate. sn-Glycerol 3-phosphate + Acyl-CoA <=> 1-Acyl-sn-glycerol 3-phosphate + CoA (R00851, EC 2.3.1.15). Catalysed by glycerol-3-phosphate O-acyltransferase: plsB (LU293_05325).
D-Ribulose 5-phosphate <=> D-Xylulose 5-phosphate (R01529, EC 5.1.3.1). Catalysed by ribulose-phosphate 3-epimerase: rpe (LU293_08770).
2-Polyprenyl-6-methoxy-1,4-benzoquinone <=> 2-Polyprenyl-3-methyl-6-methoxy-1,4-benzoquinone. 2-Polyprenyl-6-methoxy-1,4-benzoquinone + S-Adenosyl-L-methionine <=> 2-Polyprenyl-3-methyl-6-methoxy-1,4-benzoquinone + S-Adenosyl-L-homocysteine (R08774). Catalysed by demethylmenaquinone methyltransferase / 2-methoxy-6-polyprenyl-1,4-benzoquinol methylase: ubiE.
D-Fructose 1,6-bisphosphate <=> Glycerone phosphate + D-Glyceraldehyde 3-phosphate (R01068, EC 4.1.2.13). Catalysed by fructose-bisphosphate aldolase, class II: fba (LU293_09645).
D-Glyceraldehyde 3-phosphate <=> Glycerone phosphate (R01015, EC 5.3.1.1). Catalysed by triosephosphate isomerase (TIM): tpiA (LU293_05560).
D-Glyceraldehyde 3-phosphate <=> 3-Phospho-D-glyceroyl phosphate. D-Glyceraldehyde 3-phosphate + Orthophosphate + NAD+ <=> 3-Phospho-D-glyceroyl phosphate + NADH + H+ (R01061, EC 1.2.1.12). Catalysed by glyceraldehyde 3-phosphate dehydrogenase (phosphorylating): LU293_07180, LU293_08435.
D-Glyceraldehyde 3-phosphate + D-Fructose 6-phosphate <=> D-Erythrose 4-phosphate + D-Xylulose 5-phosphate. D-Fructose 6-phosphate + D-Glyceraldehyde 3-phosphate <=> D-Erythrose 4-phosphate + D-Xylulose 5-phosphate (R01067, EC 2.2.1.1). Catalysed by transketolase: tkt (LU293_07160).
D-Glyceraldehyde 3-phosphate + Sedoheptulose 7-phosphate <=> D-Xylulose 5-phosphate + D-Ribose 5-phosphate. Sedoheptulose 7-phosphate + D-Glyceraldehyde 3-phosphate <=> D-Ribose 5-phosphate + D-Xylulose 5-phosphate (R01641, EC 2.2.1.1). Catalysed by transketolase: tkt.
D-Ribose 5-phosphate <=> 5-Phospho-alpha-D-ribose 1-diphosphate. ATP + D-Ribose 5-phosphate <=> AMP + 5-Phospho-alpha-D-ribose 1-diphosphate (R01049, EC 2.7.6.1). Catalysed by ribose-phosphate pyrophosphokinase: LU293_06670.
D-Ribose 5-phosphate <=> D-Ribulose 5-phosphate (R01056, EC 5.3.1.6). Catalysed by ribose 5-phosphate isomerase A: rpiA (LU293_08985).
D-Glyceraldehyde 3-phosphate + Sedoheptulose 7-phosphate <=> D-Erythrose 4-phosphate + D-Fructose 6-phosphate. Sedoheptulose 7-phosphate + D-Glyceraldehyde 3-phosphate <=> D-Erythrose 4-phosphate + D-Fructose 6-phosphate (R08575, EC 2.2.1.2). Catalysed by transaldolase: LU293_05165.
D-Fructose 6-phosphate <=> D-Fructose 1,6-bisphosphate. D-Fructose 1,6-bisphosphate + H2O <=> D-Fructose 6-phosphate + Orthophosphate (R00762, EC 3.1.3.11). Catalysed by fructose-1,6-bisphosphatase I: LU293_06765.
2-Oxoadipate <=> Glutaryl-CoA. 2-Oxoadipate + CoA + NAD+ <=> Glutaryl-CoA + CO2 + NADH + H+ (R01933, EC 1.2.1.-). Catalysed by dihydrolipoyl dehydrogenase: lpdA; 2-oxoglutarate dehydrogenase E2 component (dihydrolipoamide succinyltransferase): odhB.
Indole <=> L-Tryptophan. L-Serine + Indole <=> L-Tryptophan + H2O (R00674, EC 4.2.1.20). Catalysed by tryptophan synthase alpha chain: trpA; tryptophan synthase beta chain: trpB.
Prephenate <=> 3-(4-Hydroxyphenyl)pyruvate. Prephenate + NAD+ <=> 3-(4-Hydroxyphenyl)pyruvate + CO2 + NADH + H+ (R01728, EC 1.3.1.12). Catalysed by cyclohexadieny/prephenate dehydrogenase / 3-phosphoshikimate 1-carboxyvinyltransferase: LU293_08730.
Isocitrate <=> Oxalosuccinate. Isocitrate + NADP+ <=> Oxalosuccinate + NADPH + H+ (R01899, EC 1.1.1.42). Catalysed by isocitrate dehydrogenase: LU293_02860.
Oxalosuccinate <=> 2-Oxoglutarate. Oxalosuccinate <=> 2-Oxoglutarate + CO2 (R00268, EC 1.1.1.42). Catalysed by isocitrate dehydrogenase: LU293_02860.
(S)-Malate <=> Fumarate. (S)-Malate <=> Fumarate + H2O (R01082, EC 4.2.1.2). Catalysed by fumarate hydratase, class I: LU293_06075.
alpha-D-Glucose 6-phosphate <=> beta-D-Glucose 6-phosphate (R02739, EC 5.3.1.9). Catalysed by glucose-6-phosphate isomerase: pgi (LU293_05670).
alpha-D-Glucose 6-phosphate <=> beta-D-Fructose 6-phosphate (R02740, EC 5.3.1.9). Catalysed by glucose-6-phosphate isomerase: pgi.
alpha-D-Glucose 6-phosphate <=> D-Fructose 6-phosphate (R13199, EC 5.3.1.9). Catalysed by glucose-6-phosphate isomerase: pgi.
D-Glucose 6-phosphate <=> D-Fructose 6-phosphate (R00771, EC 5.3.1.9). Catalysed by glucose-6-phosphate isomerase: pgi.
1D-myo-Inositol 3-phosphate <=> myo-Inositol. 1D-myo-Inositol 3-phosphate + H2O <=> myo-Inositol + Orthophosphate (R01187, EC 3.1.3.25). Catalysed by myo-inositol-1(or 4)-monophosphatase: LU293_07295.
L-Homoserine <=> O-Succinyl-L-homoserine. Succinyl-CoA + L-Homoserine <=> CoA + O-Succinyl-L-homoserine (R01777, EC 2.3.1.46). Catalysed by homoserine O-acetyltransferase/O-succinyltransferase: LU293_02870.
Succinate <=> Fumarate. Quinone + Succinate <=> Hydroquinone + Fumarate (R02164, EC 1.3.5.1). Catalysed by succinate dehydrogenase flavoprotein subunit: sdhA (LU293_04540); succinate dehydrogenase iron-sulfur subunit: LU293_04535; succinate dehydrogenase cytochrome b subunit: sdhC (LU293_04550); succinate dehydrogenase membrane anchor subunit: sdhD (LU293_04545).
Succinate <=> Succinyl-CoA. Succinyl-CoA + Acetate <=> Acetyl-CoA + Succinate (R10343, EC 2.8.3.18). Catalysed by succinyl-CoA:acetate CoA-transferase: LU293_09200.
L-Threonine <=> Glycine. L-Threonine <=> Glycine + Acetaldehyde (R00751, EC 4.1.2.48). Catalysed by threonine aldolase: LU293_03715.
L-Threonine <=> 2-Oxobutanoate. L-Threonine <=> 2-Oxobutanoate + Ammonia (R00996, EC 4.3.1.19). Catalysed by threonine dehydratase: ilvA.
Fe-coproporphyrin III <=> Coproporphyrin III. Fe-coproporphyrin III + 2 H+ <=> Coproporphyrin III + Fe2+ (R11329, EC 4.99.1.9). Catalysed by protoporphyrin/coproporphyrin ferrochelatase: hemH.
Aminofructose 6-phosphate <=> Iminoerythrose 4-phosphate. Aminofructose 6-phosphate + D-Ribose 5-phosphate <=> Iminoerythrose 4-phosphate + Sedoheptulose 7-phosphate (R06590, EC 2.2.1.1). Catalysed by transketolase: tkt.
AMP <=> ADP. ATP + AMP <=> 2 ADP (R00127, EC 2.7.4.3). Catalysed by adenylate kinase: adk (LU293_08400).
IMP <=> 1-(5'-Phosphoribosyl)-5-formamido-4-imidazolecarboxamide. IMP + H2O <=> 1-(5'-Phosphoribosyl)-5-formamido-4-imidazolecarboxamide (R01127, EC 3.5.4.10). Catalysed by phosphoribosylaminoimidazolecarboxamide formyltransferase / IMP cyclohydrolase: purH (LU293_07555).
IMP <=> Xanthosine 5'-phosphate. IMP + NAD+ + H2O <=> Xanthosine 5'-phosphate + NADH + H+ (R01130, EC 1.1.1.205). Catalysed by IMP dehydrogenase: guaB (LU293_01785).
Xanthosine 5'-phosphate <=> Xanthine. Xanthosine 5'-phosphate + Diphosphate <=> Xanthine + 5-Phospho-alpha-D-ribose 1-diphosphate (R02142, EC 2.4.2.8). Catalysed by hypoxanthine phosphoribosyltransferase: hpt (LU293_08430).
5-Phosphoribosylamine <=> 5-Phospho-alpha-D-ribose 1-diphosphate. 5-Phosphoribosylamine + Diphosphate + L-Glutamate <=> L-Glutamine + 5-Phospho-alpha-D-ribose 1-diphosphate + H2O (R01072, EC 2.4.2.14). Catalysed by amidophosphoribosyltransferase: purF (LU293_01360).
L-Leucine <=> 4-Methyl-2-oxopentanoate. L-Leucine + 2-Oxoglutarate <=> 4-Methyl-2-oxopentanoate + L-Glutamate (R01090, EC 2.6.1.42). Catalysed by branched-chain amino acid aminotransferase: LU293_09265.
(S)-3-Hydroxybutanoyl-CoA <=> Acetoacetyl-CoA. (S)-3-Hydroxybutanoyl-CoA + NAD+ <=> Acetoacetyl-CoA + NADH + H+ (R01975, EC 1.1.1.35). Catalysed by 3-hydroxyacyl-CoA dehydrogenase / enoyl-CoA hydratase / 3-hydroxybutyryl-CoA epimerase / enoyl-CoA isomerase: fadB (LU293_05715).
N-Acetylornithine <=> N-Acetyl-L-glutamate 5-semialdehyde. N-Acetylornithine + 2-Oxoglutarate <=> N-Acetyl-L-glutamate 5-semialdehyde + L-Glutamate (R02283, EC 2.6.1.11). Catalysed by acetylornithine/N-succinyldiaminopimelate aminotransferase: LU293_09000.
Long-chain alcohol <=> Wax ester. Long-chain acyl-CoA + Long-chain alcohol <=> CoA + Wax ester (R13459, EC 2.3.1.75). Catalysed by wax synthase / diacylglycerol O-acyltransferase: LU293_07300.
(S)-3-Hydroxybutanoyl-CoA <=> Crotonoyl-CoA. (S)-3-Hydroxybutanoyl-CoA <=> Crotonoyl-CoA + H2O (R03026, EC 4.2.1.17). Catalysed by 3-hydroxyacyl-CoA dehydrogenase / enoyl-CoA hydratase / 3-hydroxybutyryl-CoA epimerase / enoyl-CoA isomerase: fadB.
5-Phosphoribosylamine <=> 5'-Phosphoribosylglycinamide. ATP + 5-Phosphoribosylamine + Glycine <=> ADP + Orthophosphate + 5'-Phosphoribosylglycinamide (R04144, EC 6.3.4.13). Catalysed by phosphoribosylamine---glycine ligase: purD (LU293_09300).
5'-Phosphoribosylglycinamide <=> 5'-Phosphoribosyl-N-formylglycinamide. 10-Formyltetrahydrofolate + 5'-Phosphoribosylglycinamide <=> Tetrahydrofolate + 5'-Phosphoribosyl-N-formylglycinamide (R04325, EC 2.1.2.2). Catalysed by phosphoribosylglycinamide formyltransferase 1: purN (LU293_08000).
5'-Phosphoribosyl-N-formylglycinamide <=> 2-(Formamido)-N1-(5'-phosphoribosyl)acetamidine. ATP + 5'-Phosphoribosyl-N-formylglycinamide + L-Glutamine + H2O <=> ADP + Orthophosphate + 2-(Formamido)-N1-(5'-phosphoribosyl)acetamidine + L-Glutamate (R04463, EC 6.3.5.3). Catalysed by phosphoribosylformylglycinamidine synthase: purL (LU293_04035).
2-(Formamido)-N1-(5'-phosphoribosyl)acetamidine <=> Aminoimidazole ribotide. ATP + 2-(Formamido)-N1-(5'-phosphoribosyl)acetamidine <=> ADP + Orthophosphate + Aminoimidazole ribotide (R04208, EC 6.3.3.1). Catalysed by phosphoribosylformylglycinamidine cyclo-ligase: purM (LU293_07995).
Aminoimidazole ribotide <=> 5-Carboxyamino-1-(5-phospho-D-ribosyl)imidazole. ATP + Aminoimidazole ribotide + HCO3- <=> ADP + Orthophosphate + 5-Carboxyamino-1-(5-phospho-D-ribosyl)imidazole (R07404, EC 6.3.4.18). Catalysed by 5-(carboxyamino)imidazole ribonucleotide synthase: LU293_06645.
5-Carboxyamino-1-(5-phospho-D-ribosyl)imidazole <=> 1-(5-Phospho-D-ribosyl)-5-amino-4-imidazolecarboxylate (R07405, EC 5.4.99.18). Catalysed by 5-(carboxyamino)imidazole ribonucleotide mutase: purE (LU293_06650).
1-(5-Phospho-D-ribosyl)-5-amino-4-imidazolecarboxylate <=> 1-(5'-Phosphoribosyl)-5-amino-4-(N-succinocarboxamide)-imidazole. ATP + 1-(5-Phospho-D-ribosyl)-5-amino-4-imidazolecarboxylate + L-Aspartate <=> ADP + Orthophosphate + 1-(5'-Phosphoribosyl)-5-amino-4-(N-succinocarboxamide)-imidazole (R04591, EC 6.3.2.6). Catalysed by phosphoribosylaminoimidazole-succinocarboxamide synthase: LU293_04655.
1-(5'-Phosphoribosyl)-5-amino-4-(N-succinocarboxamide)-imidazole <=> 1-(5'-Phosphoribosyl)-5-amino-4-imidazolecarboxamide. 1-(5'-Phosphoribosyl)-5-amino-4-(N-succinocarboxamide)-imidazole <=> Fumarate + 1-(5'-Phosphoribosyl)-5-amino-4-imidazolecarboxamide (R04559, EC 4.3.2.2). Catalysed by adenylosuccinate lyase: purB (LU293_01540).
1-(5'-Phosphoribosyl)-5-amino-4-imidazolecarboxamide <=> 1-(5'-Phosphoribosyl)-5-formamido-4-imidazolecarboxamide. 10-Formyltetrahydrofolate + 1-(5'-Phosphoribosyl)-5-amino-4-imidazolecarboxamide <=> Tetrahydrofolate + 1-(5'-Phosphoribosyl)-5-formamido-4-imidazolecarboxamide (R04560, EC 2.1.2.3). Catalysed by phosphoribosylaminoimidazolecarboxamide formyltransferase / IMP cyclohydrolase: purH.
(2S,3S)-3-Hydroxy-2-methylbutanoyl-CoA <=> 2-Methylacetoacetyl-CoA. (2S,3S)-3-Hydroxy-2-methylbutanoyl-CoA + NAD+ <=> 2-Methylacetoacetyl-CoA + NADH + H+ (R04203, EC 1.1.1.35). Catalysed by 3-hydroxyacyl-CoA dehydrogenase / enoyl-CoA hydratase / 3-hydroxybutyryl-CoA epimerase / enoyl-CoA isomerase: fadB.
(2S,3S)-3-Hydroxy-2-methylbutanoyl-CoA <=> 2-Methylbut-2-enoyl-CoA. (2S,3S)-3-Hydroxy-2-methylbutanoyl-CoA <=> 2-Methylbut-2-enoyl-CoA + H2O (R04204, EC 4.2.1.17). Catalysed by 3-hydroxyacyl-CoA dehydrogenase / enoyl-CoA hydratase / 3-hydroxybutyryl-CoA epimerase / enoyl-CoA isomerase: fadB.
2-Octaprenyl-6-methoxy-1,4-benzoquinone <=> 2-Octaprenyl-3-methyl-6-methoxy-1,4-benzoquinone. 2-Octaprenyl-6-methoxy-1,4-benzoquinone + S-Adenosyl-L-methionine <=> 2-Octaprenyl-3-methyl-6-methoxy-1,4-benzoquinone + S-Adenosyl-L-homocysteine (R04990). Catalysed by demethylmenaquinone methyltransferase / 2-methoxy-6-polyprenyl-1,4-benzoquinol methylase: ubiE.
2-Octaprenyl-3-methyl-5-hydroxy-6-methoxy-1,4-benzoquinone <=> Ubiquinone-8. 2-Octaprenyl-3-methyl-5-hydroxy-6-methoxy-1,4-benzoquinone + S-Adenosyl-L-methionine <=> Ubiquinone-8 + S-Adenosyl-L-homocysteine (R05614, EC 2.1.1.64). Catalysed by 2-polyprenyl-6-hydroxyphenyl methylase / 3-demethylubiquinone-9 3-methyltransferase: ubiG.
UDP-glucose <=> D-Glucose 1-phosphate. UTP + D-Glucose 1-phosphate <=> Diphosphate + UDP-glucose (R00289, EC 2.7.7.9). Catalysed by UTP--glucose-1-phosphate uridylyltransferase: LU293_05665.
Enzyme N6-(dihydrolipoyl)lysine + NAD+ <=> Enzyme N6-(lipoyl)lysine + NADH + H+ (R07618, EC 1.8.1.4). Catalysed by dihydrolipoyl dehydrogenase: lpdA.

The pathway described above: Biosynthesis of secondary metabolites - Moraxella nasovis
KEGG pathway mns01110

Modules complete in this genome
Valine/isoleucine biosynthesis, pyruvate => valine / 2-oxobutanoate => isoleucine (M00019)
Cysteine biosynthesis, serine => cysteine (M00021)
Shikimate pathway, phosphoenolpyruvate + erythrose-4P => chorismate (M00022)
Tryptophan biosynthesis, chorismate => tryptophan (M00023)
Phenylalanine biosynthesis, chorismate => phenylpyruvate => phenylalanine (M00024)
Histidine biosynthesis, PRPP => histidine (M00026)
Tyrosine biosynthesis, chorismate => arogenate => tyrosine (M00040)
Glyoxylate cycle (M00012)
Threonine biosynthesis, aspartate => homoserine => threonine (M00018)
Leucine biosynthesis, 2-oxoisovalerate => 2-oxoisocaproate (M00432)

Related pathways
Glycolysis / Gluconeogenesis; Citrate cycle (TCA cycle); Pentose phosphate pathway; Ubiquinone and other terpenoid-quinone biosynthesis; Arginine biosynthesis; Purine metabolism; Alanine, aspartate and glutamate metabolism; Glycine, serine and threonine metabolism; Monobactam biosynthesis; Cysteine and methionine metabolism; Valine, leucine and isoleucine degradation; Valine, leucine and isoleucine biosynthesis; Lysine biosynthesis; Carbapenem biosynthesis; Histidine metabolism; Tryptophan metabolism; Phenylalanine, tyrosine and tryptophan biosynthesis; Novobiocin biosynthesis; Cyanoamino acid metabolism; Starch and sucrose metabolism; Glycerophospholipid metabolism; alpha-Linolenic acid metabolism; Glyoxylate and dicarboxylate metabolism; Butanoate metabolism; Riboflavin metabolism; Pantothenate and CoA biosynthesis; Porphyrin metabolism; Terpenoid backbone biosynthesis; Biosynthesis of various plant secondary metabolites
